Valine, leucine and isoleucine degradation - Synechococcus sp. PCC 6312
KEGG pathway syne00280
Organism: Synechococcus sp. PCC 6312 (Prokaryotes > Bacteria > Cyanobacteriota > Synechococcus)
Derived from the reference map by orthology, which does not show that the pathway is active here.
Class: Metabolism > Amino acid metabolism

Reactions
L-Leucine <=> 4-Methyl-2-oxopentanoate. L-Leucine + 2-Oxoglutarate <=> 4-Methyl-2-oxopentanoate + L-Glutamate (R01090, EC 2.6.1.42). Catalysed by branched-chain amino acid aminotransferase: Syn6312_1280, Syn6312_0577.
Enzyme N6-(dihydrolipoyl)lysine => Enzyme N6-(lipoyl)lysine. Enzyme N6-(dihydrolipoyl)lysine + NAD+ <=> Enzyme N6-(lipoyl)lysine + NADH + H+ (R07618, EC 1.8.1.4). Catalysed by dihydrolipoyl dehydrogenase: Syn6312_2283.
L-Valine <=> 3-Methyl-2-oxobutanoic acid. L-Valine + 2-Oxoglutarate <=> 3-Methyl-2-oxobutanoic acid + L-Glutamate (R01214, EC 2.6.1.42). Catalysed by branched-chain amino acid aminotransferase: Syn6312_1280, Syn6312_0577.
L-Isoleucine <=> (S)-3-Methyl-2-oxopentanoic acid. L-Isoleucine + 2-Oxoglutarate <=> (S)-3-Methyl-2-oxopentanoic acid + L-Glutamate (R02199, EC 2.6.1.42). Catalysed by branched-chain amino acid aminotransferase: Syn6312_1280, Syn6312_0577.
L-3-Aminoisobutanoate <=> (S)-Methylmalonate semialdehyde. L-Alanine + (S)-Methylmalonate semialdehyde <=> Pyruvate + L-3-Aminoisobutanoate (R04187, EC 2.6.1.18). Catalysed by beta-alanine--pyruvate transaminase: Syn6312_2677.
